One subsystem of SRR9220487.asm1 (Gibbons-Lab/2021_microbiome_course_data), a genome-scale metabolic model of an organism or community that the file does not name: 401 reactions and 333 genes (part 2 of 3).
The model file names no subsystems; reactions are grouped by the subsystem or pathway that their identifiers have in BiGG, VMH, KEGG or MetaCyc, so a group may be only a fragment of its pathway.

reaction | equation | compartment | EC | gene rule | PMID
D-glucose transport via ABC system (periplasm) | ATP [cytosol] + D-Glucose [periplasm] + H2O [cytosol] => ADP [cytosol] + D-Glucose [cytosol] + H+ [cytosol] + Phosphate [cytosol] | several | 3.6.3.17 | (k141_53_33 and k141_53_34) or (k141_109_100 and k141_109_101 and k141_109_99) | -
D-glucose transport in via proton symport (periplasm) | D-Glucose [periplasm] + H+ [periplasm] => D-Glucose [cytosol] + H+ [cytosol] | several | - | k141_107_107 or k141_146_28 | -
L-glutamine transport via ABC system (periplasm) | ATP [cytosol] + L-Glutamine [periplasm] + H2O [cytosol] => ADP [cytosol] + L-Glutamine [cytosol] + H+ [cytosol] + Phosphate [cytosol] | several | 3.6.3.21 | (k141_32_15 and k141_45_78) or (k141_99_170 and k141_99_171 and k141_99_172) | -
L-glutamate transport via ABC system (periplasm) | ATP [cytosol] + L-Glutamate [periplasm] + H2O [cytosol] => ADP [cytosol] + L-Glutamate [cytosol] + H+ [cytosol] + Phosphate [cytosol] | several | 3.6.3.21 | (k141_137_87 and k141_137_88 and k141_137_89 and k141_137_90) or (k141_33_287 and k141_33_288 and k141_33_289 and k141_33_290) | -
4-aminobutyrate/glutamate antiport (periplasm) | 4-Aminobutanoate [cytosol] + L-Glutamate [periplasm] <=> 4-Aminobutanoate [periplasm] + L-Glutamate [cytosol] | several | - | k141_14_17 | -
4-aminobutyrate transport in via proton symport (periplasm) | 4-Aminobutanoate [periplasm] + H+ [periplasm] => 4-Aminobutanoate [cytosol] + H+ [cytosol] | several | - | k141_153_9 | -
L-glutamate transport via proton symport, reversible (periplasm) | L-Glutamate [periplasm] + H+ [periplasm] => L-Glutamate [cytosol] + H+ [cytosol] | several | - | k141_107_61 or k141_146_13 | -
Na+/glutamate symport (periplasm) | L-Glutamate [periplasm] + Sodium [periplasm] => L-Glutamate [cytosol] + Sodium [cytosol] | several | - | k141_124_20 or k141_146_13 | -
Glyceraldehyde facilitated diffusion (periplasm) | D-Glyceraldehyde [periplasm] <=> D-Glyceraldehyde [cytosol] | several | - | k141_74_79 | -
Sn-Glycerol 2-phosphate transport via ABC system (periplasm) | ATP [cytosol] + Glycerol 2-phosphate [periplasm] + H2O [cytosol] => ADP [cytosol] + Glycerol 2-phosphate [cytosol] + H+ [cytosol] + Phosphate [cytosol] | several | - | k141_53_31 and k141_53_32 and k141_53_33 and k141_53_34 | -
Sn-Glycerol 3-phosphate transport via ABC system (periplasm) | ATP [cytosol] + Glycerol 3-phosphate [periplasm] + H2O [cytosol] => ADP [cytosol] + Glycerol 3-phosphate [cytosol] + H+ [cytosol] + Phosphate [cytosol] | several | 3.6.3.20 | k141_53_31 and k141_53_32 and k141_53_33 and k141_53_34 | -
Glycerol-3-phosphate : phosphate antiporter (periplasm) | Glycerol 3-phosphate [periplasm] + Phosphate [cytosol] => Glycerol 3-phosphate [cytosol] + Phosphate [periplasm] | several | - | k141_23_12 | -
D-glycerate transport via proton symport, reversible (periplasm) | (R)-Glycerate [periplasm] + H+ [periplasm] => (R)-Glycerate [cytosol] + H+ [cytosol] | several | - | k141_153_131 or k141_33_158 | -
Glycolate transport via proton symport, reversible (periplasm) | Glycolate [periplasm] + H+ [periplasm] => Glycolate [cytosol] + H+ [cytosol] | several | - | k141_124_68 or k141_33_2 | -
Glycolate transport via sodium symport (periplasm) | Glycolate [periplasm] + Sodium [periplasm] => Glycolate [cytosol] + Sodium [cytosol] | several | - | k141_107_71 | -
Glycerol transport via channel (periplasm) | Glycerol [cytosol] <=> Glycerol [periplasm] | several | - | k141_74_79 (can also be spontaneous) | -
Guanine transport in via proton symport (periplasm) | Guanine [periplasm] + H+ [periplasm] => Guanine [cytosol] + H+ [cytosol] | several | - | k141_124_19 or k141_64_51 or k141_79_57 or k141_79_6 | -
Guanine transport via diffusion (periplasm) | Guanine [periplasm] <=> Guanine [cytosol] | several | - | k141_107_74 or k141_124_19 or k141_64_48 | -
H2O transport via diffusion (periplasm) | H2O [periplasm] <=> H2O [cytosol] | several | - | k141_99_56 (can also be spontaneous) | -
H2s transport (periplasm) | Hydrogen sulfide [cytosol] => Hydrogen sulfide [periplasm] | several | - | none (spontaneous) | -
Hydrogen transport diffusion (periplasm) | Hydrogen [periplasm] <=> Hydrogen [cytosol] | several | - | (k141_25_63 and k141_45_101) (can also be spontaneous) | -
S 3 Hydroxyacetylthio acid transport diffusion C40   periplasm | 3 Hydroxy 4 acetylthiobutanoic acid [periplasm] <=> 3 Hydroxy 4 acetylthiobutanoic acid [cytosol] | several | - | - | -
3-hydroxycinnamic acid transport via proton symport, reversible (periplasm) | 3-hydroxycinnamic acid [periplasm] + H+ [periplasm] => 3-hydroxycinnamic acid [cytosol] + H+ [cytosol] | several | - | k141_2_15 | -
Hexanoate transport via proton symport, reversible (periplasm) | H+ [periplasm] + Hexanoate (n-C6:0) [periplasm] => H+ [cytosol] + Hexanoate (n-C6:0) [cytosol] | several | - | k141_109_173 | -
L-histidine transport via ABC system (periplasm) | ATP [cytosol] + H2O [cytosol] + L-Histidine [periplasm] => ADP [cytosol] + H+ [cytosol] + L-Histidine [cytosol] + Phosphate [cytosol] | several | 3.6.3.21 | (k141_2_43 and k141_53_27 and k141_53_28 and k141_53_29) or (k141_33_287 and k141_33_288 and k141_33_289 and k141_33_290) or (k141_45_75 and k141_45_76 and k141_45_77 and k141_45_78) | -
L-histidine reversible transport via proton symport (periplasm) | H+ [periplasm] + L-Histidine [periplasm] => H+ [cytosol] + L-Histidine [cytosol] | several | - | k141_51_29 or k141_53_10 | -
L-homoserineserine efflux via proton symport | H+ [periplasm] + L-Homoserine [cytosol] => H+ [cytosol] + L-Homoserine [periplasm] | several | - | k141_94_57 or k141_99_168 | -
3-(3-hydroxyphenyl)propionate transport via proton symport, reversible (periplasm) | 3-(3-hydroxy-phenyl)propionate [periplasm] + H+ [periplasm] => 3-(3-hydroxy-phenyl)propionate [cytosol] + H+ [cytosol] | several | - | k141_2_15 | -
Hypoxanthine transport in via proton symport (periplasm) | H+ [periplasm] + Hypoxanthine [periplasm] => H+ [cytosol] + Hypoxanthine [cytosol] | several | - | k141_79_57 or k141_79_6 | -
Hypoxanthine transport (periplasm) | Hypoxanthine [periplasm] <=> Hypoxanthine [cytosol] | several | - | k141_107_74 or k141_64_48 | -
Isocitrate transport in via proton symport | H+ [periplasm] + Isocitrate [periplasm] => H+ [cytosol] + Isocitrate [cytosol] | several | - | k141_32_69 | -
L-idonate transport via proton symport, reversible (periplasm) | H+ [periplasm] + L-Idonate [periplasm] => H+ [cytosol] + L-Idonate [cytosol] | several | 3.6.3 | k141_53_73 | -
Indole transport via proton symport, irreversible (periplasm) | H+ [periplasm] + Indole [periplasm] => H+ [cytosol] + Indole [cytosol] | several | - | k141_121_37 or (k141_121_37 and k141_155_5) or (k141_33_284 and k141_33_285) or (k141_33_284 and k141_33_70) or (k141_33_284 and k141_33_285 and k141_33_70) | -
Indole transport via proton symport, reversible (periplasm) | H+ [periplasm] + Indole [periplasm] => H+ [cytosol] + Indole [cytosol] | several | - | k141_33_190 | -
Na+/myo-inositol symporter (periplasm) | Myo-Inositol [periplasm] + Sodium [periplasm] => Myo-Inositol [cytosol] + Sodium [cytosol] | several | - | k141_79_23 | -
Isethionate transport via ABC system (periplasm) | ATP [cytosol] + H2O [cytosol] + Isethionic acid [periplasm] => ADP [cytosol] + H+ [cytosol] + Isethionic acid [cytosol] + Phosphate [cytosol] | several | - | k141_25_92 or k141_2_6 or (k141_25_92 and k141_25_95) or (k141_25_94 and k141_2_6) or (k141_25_92 and k141_25_94 and k141_25_95) or (k141_2_5 and k141_2_6 and k141_2_7) | -
L-alanyl-D-glutamate transport in via proton symport (periplasm) | L-alanine-D-glutamate [periplasm] + H+ [periplasm] => L-alanine-D-glutamate [cytosol] + H+ [cytosol] | several | - | k141_107_10 or k141_108_4 or k141_155_34 or k141_91_81 | -
L-alanyl-L-glutamate transport in via proton symport (periplasm) | L-alanine-L-glutamate [periplasm] + H+ [periplasm] => L-alanine-L-glutamate [cytosol] + H+ [cytosol] | several | - | k141_107_10 or k141_108_4 or k141_155_34 or k141_91_81 | -
Lipoate transport via proton symport (periplasm) | H+ [periplasm] + Lipoate [periplasm] => H+ [cytosol] + Lipoate [cytosol] | several | - | - | -
L-Lyxose transport via proton symport (periplasm) | H+ [periplasm] + L-Lyxose [periplasm] => H+ [cytosol] + L-Lyxose [cytosol] | several | - | k141_74_59 | -
L-lactate reversible transport via proton symport (periplasm) | H+ [periplasm] + L-Lactate [periplasm] => H+ [cytosol] + L-Lactate [cytosol] | several | - | k141_124_68 or k141_33_2 | -
D-Malate transport via proton symport (2 H) (periplasm) | 2 H+ [periplasm] + D-Malate [periplasm] => 2 H+ [cytosol] + D-Malate [cytosol] | several | - | k141_123_70 | -
Maltohexaose transport via ABC system (periplasm) | ATP [cytosol] + H2O [cytosol] + Maltohexaose [periplasm] => ADP [cytosol] + H+ [cytosol] + Maltohexaose [cytosol] + Phosphate [cytosol] | several | - | k141_107_103 and k141_107_104 and k141_107_105 and k141_107_106 | -
Maltopentaose transport via ABC system (periplasm) | ATP [cytosol] + H2O [cytosol] + Maltopentaose [periplasm] => ADP [cytosol] + H+ [cytosol] + Maltopentaose [cytosol] + Phosphate [cytosol] | several | - | k141_107_103 and k141_107_104 and k141_107_105 and k141_107_106 | -
Maltotriose transport via ABC system (periplasm) | ATP [cytosol] + H2O [cytosol] + Maltotriose [periplasm] => ADP [cytosol] + H+ [cytosol] + Maltotriose [cytosol] + Phosphate [cytosol] | several | 3.6.3 | k141_107_103 and k141_107_104 and k141_107_105 and k141_107_106 | -
Maltotetraose transport via ABC system (periplasm) | ATP [cytosol] + H2O [cytosol] + Maltotetraose [periplasm] => ADP [cytosol] + H+ [cytosol] + Maltotetraose [cytosol] + Phosphate [cytosol] | several | 3.6.3 | k141_107_103 and k141_107_104 and k141_107_105 and k141_107_106 | -
Maltose transport via ABC system (periplasm) | ATP [cytosol] + H2O [cytosol] + Maltose [periplasm] => ADP [cytosol] + H+ [cytosol] + Maltose [cytosol] + Phosphate [cytosol] | several | 3.6.3.19 | k141_107_103 and k141_107_104 and k141_107_105 and k141_107_106 | -
Malate transport via proton symport (2 H) (periplasm) | 2 H+ [periplasm] + L-Malate [periplasm] => 2 H+ [cytosol] + L-Malate [cytosol] | several | - | k141_123_70 | -
Malate transport via proton symport (3 H) (periplasm) | 3 H+ [periplasm] + L-Malate [periplasm] => 3 H+ [cytosol] + L-Malate [cytosol] | several | - | k141_107_18 or k141_24_243 | -
Mannose-6-phosphate transport via phosphate antiport (periplasm) | D-Mannose 6-phosphate [periplasm] + 2 Phosphate [cytosol] => D-Mannose 6-phosphate [cytosol] + 2 Phosphate [periplasm] | several | - | k141_79_8 | -
Methanol reversible transport via diffusion (periplasm) | Methanol [periplasm] <=> Methanol [cytosol] | several | - | none (spontaneous) | -
D-methionine transport via ABC system (periplasm) | ATP [cytosol] + H2O [cytosol] + D-Methionine [periplasm] => ADP [cytosol] + H+ [cytosol] + D-Methionine [cytosol] + Phosphate [cytosol] | several | - | (k141_114_59 and k141_114_60) or (k141_114_58 and k141_114_59 and k141_114_60) | -
1-O-methyl-Beta-D-glucuronate transport via proton symport (periplasm) | H+ [periplasm] + 1-O-methyl-Beta-D-glucuronate [periplasm] => H+ [cytosol] + 1-O-methyl-Beta-D-glucuronate [cytosol] | several | - | k141_91_100 | -
L-methionine S-oxide transport via ABC system (periplasm) | ATP [cytosol] + H2O [cytosol] + L-Methionine Sulfoxide [periplasm] => ADP [cytosol] + H+ [cytosol] + L-Methionine Sulfoxide [cytosol] + Phosphate [cytosol] | several | - | - | -
L-methionine R-oxide transport via ABC system (periplasm) | ATP [cytosol] + H2O [cytosol] + L-methionine-R-sulfoxide [periplasm] => ADP [cytosol] + H+ [cytosol] + L-methionine-R-sulfoxide [cytosol] + Phosphate [cytosol] | several | - | - | -
Magnesium transport in via proton symport (periplasm) | H+ [periplasm] + Magnesium [periplasm] => H+ [cytosol] + Magnesium [cytosol] | several | - | k141_94_47 | -
S-methylmethionine permease (periplasm) | H+ [periplasm] + S-Methyl-L-methionine [periplasm] => H+ [cytosol] + S-Methyl-L-methionine [cytosol] | several | - | k141_109_107 | -
Methanesulfonate transport via ABC system (periplasm) | ATP [cytosol] + H2O [cytosol] + Methanesulfonate [periplasm] => ADP [cytosol] + H+ [cytosol] + Methanesulfonate [cytosol] + Phosphate [cytosol] | several | - | k141_25_92 or k141_2_6 or (k141_25_92 and k141_25_95) or (k141_25_94 and k141_2_6) or (k141_25_92 and k141_25_94 and k141_25_95) or (k141_2_5 and k141_2_6 and k141_2_7) | -
Passive diffusion | M-Xylene [periplasm] <=> M-Xylene [cytosol] | several | - | - | -
Nicotinic acid transport via proton symport  periplasm | H+ [periplasm] + Nicotinate [periplasm] => H+ [cytosol] + Nicotinate [cytosol] | several | - | k141_24_70 | -
Ammonia transport out via proton antiport | H+ [periplasm] + Ammonium [cytosol] => H+ [cytosol] + Ammonium [periplasm] | several | - | k141_152_87 | -
NMN permease (periplasm) | NMN [periplasm] => NMN [cytosol] | several | - | k141_28_4 | -
Nitrate transport via ABC system (periplasm) | ATP [cytosol] + H2O [cytosol] + Nitrate [periplasm] => ADP [cytosol] + H+ [cytosol] + Nitrate [cytosol] + Phosphate [cytosol] | several | 3.6.3.26 | k141_25_95 or (k141_25_94 and k141_2_6) or (k141_2_5 and k141_2_6) | -
Nitrate transport in via proton symport (periplasm) | H+ [periplasm] + Nitrate [periplasm] => H+ [cytosol] + Nitrate [cytosol] | several | - | k141_19_14 | -
Oxaloacetate transport via proton symport 2 H  periplasm | 2 H+ [periplasm] + Oxaloacetate [periplasm] => 2 H+ [cytosol] + Oxaloacetate [cytosol] | several | - | k141_123_70 | -
Orotate transport via proton symport (2 H) (periplasm) | 2 H+ [periplasm] + Orotate [periplasm] => 2 H+ [cytosol] + Orotate [cytosol] | several | - | k141_123_70 | -
Phosphatidate transport via ABC system (n-C12:0, periplasm) | ATP [cytosol] + H2O [cytosol] + 1,2-didodecanoyl-sn-glycerol 3-phosphate [cytosol] => ADP [cytosol] + H+ [cytosol] + 1,2-didodecanoyl-sn-glycerol 3-phosphate [periplasm] + Phosphate [cytosol] | several | - | k141_99_20 | -
Phosphatidate transport via ABC system (n-C14:0, periplasm) | ATP [cytosol] + H2O [cytosol] + 1,2-ditetradecanoyl-sn-glycerol 3-phosphate [cytosol] => ADP [cytosol] + H+ [cytosol] + 1,2-ditetradecanoyl-sn-glycerol 3-phosphate [periplasm] + Phosphate [cytosol] | several | - | k141_99_20 | -
Phosphatidate transport via ABC system (n-C14:1, periplasm) | ATP [cytosol] + H2O [cytosol] + 1,2-ditetradec-7-enoyl-sn-glycerol 3-phosphate [cytosol] => ADP [cytosol] + H+ [cytosol] + 1,2-ditetradec-7-enoyl-sn-glycerol 3-phosphate [periplasm] + Phosphate [cytosol] | several | - | k141_99_20 | -
Phosphatidate transport via ABC system (n-C16:0, periplasm) | ATP [cytosol] + H2O [cytosol] + 1,2-dihexadecanoyl-sn-glycerol 3-phosphate [cytosol] => ADP [cytosol] + H+ [cytosol] + 1,2-dihexadecanoyl-sn-glycerol 3-phosphate [periplasm] + Phosphate [cytosol] | several | - | k141_99_20 | -
Phosphatidate transport via ABC system (n-C16:1, periplasm) | ATP [cytosol] + H2O [cytosol] + 1,2-dihexadec-9-enoyl-sn-glycerol 3-phosphate [cytosol] => ADP [cytosol] + H+ [cytosol] + 1,2-dihexadec-9-enoyl-sn-glycerol 3-phosphate [periplasm] + Phosphate [cytosol] | several | - | k141_99_20 | -
Phosphatidate transport via ABC system (n-C18:0, periplasm) | ATP [cytosol] + H2O [cytosol] + 1,2-dioctadecanoyl-sn-glycerol 3-phosphate [cytosol] => ADP [cytosol] + H+ [cytosol] + 1,2-dioctadecanoyl-sn-glycerol 3-phosphate [periplasm] + Phosphate [cytosol] | several | - | k141_99_20 | -
Phosphatidate transport via ABC system (n-C18:1, periplasm) | ATP [cytosol] + H2O [cytosol] + 1,2-dioctadec-11-enoyl-sn-glycerol 3-phosphate [cytosol] => ADP [cytosol] + H+ [cytosol] + 1,2-dioctadec-11-enoyl-sn-glycerol 3-phosphate [periplasm] + Phosphate [cytosol] | several | - | k141_99_20 | -
Phenylacetic acid transport via sodium symport MSF | Sodium [periplasm] + Phenylacetic acid [periplasm] <=> Sodium [cytosol] + Phenylacetic acid [cytosol] | several | - | k141_107_71 | -
Phosphatidylethanolamine transport via ABC system (n-C12:0, periplasm) | ATP [cytosol] + H2O [cytosol] + Phosphatidylethanolamine (didodecanoyl, n-C12:0) [cytosol] => ADP [cytosol] + H+ [cytosol] + Phosphatidylethanolamine (didodecanoyl, n-C12:0) [periplasm] + Phosphate [cytosol] | several | - | k141_99_20 | -
Phosphatidylethanolamine transport via ABC system (n-C14:0, periplasm) | ATP [cytosol] + H2O [cytosol] + Phosphatidylethanolamine (ditetradecanoyl, n-C14:0) [cytosol] => ADP [cytosol] + H+ [cytosol] + Phosphatidylethanolamine (ditetradecanoyl, n-C14:0) [periplasm] + Phosphate [cytosol] | several | - | k141_99_20 | -
Phosphatidylethanolamine transport via ABC system (n-C14:1, periplasm) | ATP [cytosol] + H2O [cytosol] + Phosphatidylethanolamine (ditetradec-7-enoyl, n-C14:1) [cytosol] => ADP [cytosol] + H+ [cytosol] + Phosphatidylethanolamine (ditetradec-7-enoyl, n-C14:1) [periplasm] + Phosphate [cytosol] | several | - | k141_99_20 | -
Phosphatidylethanolamine transport via ABC system (n-C16:0, periplasm) | ATP [cytosol] + H2O [cytosol] + Phosphatidylethanolamine (dihexadecanoyl, n-C16:0) [cytosol] => ADP [cytosol] + H+ [cytosol] + Phosphatidylethanolamine (dihexadecanoyl, n-C16:0) [periplasm] + Phosphate [cytosol] | several | - | k141_99_20 | -
Phosphatidylethanolamine transport via ABC system (n-C16:1, periplasm) | ATP [cytosol] + H2O [cytosol] + Phosphatidylethanolamine (dihexadec-9enoyl, n-C16:1) [cytosol] => ADP [cytosol] + H+ [cytosol] + Phosphatidylethanolamine (dihexadec-9enoyl, n-C16:1) [periplasm] + Phosphate [cytosol] | several | - | k141_99_20 | -
Phosphatidylethanolamine transport via ABC system (n-C18:0, periplasm) | ATP [cytosol] + H2O [cytosol] + Phosphatidylethanolamine (dioctadecanoyl, n-C18:0) [cytosol] => ADP [cytosol] + H+ [cytosol] + Phosphatidylethanolamine (dioctadecanoyl, n-C18:0) [periplasm] + Phosphate [cytosol] | several | - | k141_99_20 | -
Phosphatidylethanolamine transport via ABC system (n-C18:1, periplasm) | ATP [cytosol] + H2O [cytosol] + Phosphatidylethanolamine (dioctadec-11-enoyl, n-C18:1) [cytosol] => ADP [cytosol] + H+ [cytosol] + Phosphatidylethanolamine (dioctadec-11-enoyl, n-C18:1) [periplasm] + Phosphate [cytosol] | several | - | k141_99_20 | -
Phosphoenolpyruvate phosphate antiporter periplasm | Phosphoenolpyruvate [periplasm] + Phosphate [cytosol] => Phosphoenolpyruvate [cytosol] + Phosphate [periplasm] | several | - | k141_23_12 | -
N-Acetyl-D-glucosamine transport via PEP:Pyr PTS  (periplasm) | N-Acetyl-D-glucosamine [periplasm] + Phosphoenolpyruvate [cytosol] => N-Acetyl-D-glucosamine 6-phosphate [cytosol] + Pyruvate [cytosol] | several | - | (k141_122_12 and k141_137_102) or (k141_122_12 and k141_122_13 and k141_137_102) or (k141_122_12 and k141_122_14 and k141_13_52) or (k141_122_12 and k141_122_13 and k141_122_14 and k141_13_52) | -
N-acetyl-D-mannosamine transport via PTS  (periplasm) | N-Acetyl-D-mannosamine [periplasm] + Phosphoenolpyruvate [cytosol] => N-Acetyl-D-mannosamine 6-phosphate [cytosol] + Pyruvate [cytosol] | several | - | (k141_122_12 and k141_149_81 and k141_149_82 and k141_149_83) or (k141_122_12 and k141_122_13 and k141_149_81 and k141_149_82 and k141_149_83) | -
N-acetylmuramate transport via PEP:Pyr PTS (periplasm) | N-Acetylmuramate [periplasm] + Phosphoenolpyruvate [cytosol] => N-acetylmuramate 6-phosphate [cytosol] + Pyruvate [cytosol] | several | - | (k141_122_12 and k141_122_13 and k141_122_14) or (k141_122_12 and k141_122_13 and k141_122_14 and k141_122_25) | -
Arbutin transport via PEP:Pyr PTS (periplasm) | Arbutin [periplasm] + Phosphoenolpyruvate [cytosol] => Arbutin 6-phosphate [cytosol] + Pyruvate [cytosol] | several | - | (k141_122_12 and k141_122_13 and k141_153_56) or (k141_122_12 and k141_122_13 and k141_153_57) | -
L-ascorbate transport via PEP:Pyr PTS (periplasm) | L-Ascorbate [periplasm] + Phosphoenolpyruvate [cytosol] => L-ascorbate-6-phosphate [cytosol] + Pyruvate [cytosol] | several | - | (k141_122_12 and k141_122_13 and k141_24_189 and k141_24_190) or (k141_122_12 and k141_122_13 and k141_24_189 and k141_24_190 and k141_24_191) | -
Cellobiose transport via PEPPyr PTS | Cellobiose [extracellular space] + Phosphoenolpyruvate [cytosol] => 6-Phospho-beta-D-glucosyl-(1,4)-D-glucose [cytosol] + Pyruvate [cytosol] | several | - | k141_122_13 or (k141_122_13 and k141_149_162) or (k141_122_12 and k141_122_13 and k141_153_56) or (k141_122_13 and k141_149_161 and k141_149_163) or (k141_122_13 and k141_149_161 and k141_149_162 and k141_149_163) or (k141_122_13 and k141_149_161 and k141_149_162 and k141_91_151) or (k141_122_13 and k141_149_162 and k141_149_163 and k141_91_149) or (k141_122_12 and k141_122_13 and k141_149_161 and k141_149_162 and k141_149_163) | -
Chitobiose transport via PEP:Pyr PTS (periplasm) | N,N'-diacetylchitobiose [periplasm] + Phosphoenolpyruvate [cytosol] => Diacetylchitobiose-6-phosphate [cytosol] + Pyruvate [cytosol] | several | - | k141_122_13 or (k141_122_12 and k141_122_13 and k141_149_161 and k141_149_162 and k141_149_163) | -
Fructose transport via PEP:Pyr PTS (f6p generating) (periplasm) | D-Fructose [periplasm] + Phosphoenolpyruvate [cytosol] => D-Fructose 6-phosphate [cytosol] + Pyruvate [cytosol] | several | - | (k141_122_12 and k141_149_81 and k141_149_82 and k141_149_83) or (k141_122_12 and k141_122_13 and k141_149_81 and k141_149_82 and k141_149_83) | -
D-fructose transport via PEP:Pyr PTS (periplasm) | D-Fructose [periplasm] + Phosphoenolpyruvate [cytosol] => D-Fructose 1-phosphate [cytosol] + Pyruvate [cytosol] | several | - | (k141_109_118 and k141_122_13) or (k141_109_118 and k141_109_120 and k141_122_12) or (k141_109_118 and k141_109_120 and k141_122_12 and k141_122_13) | -
Galactitol transport via PEP:Pyr PTS (periplasm) | Galactitol [periplasm] + Phosphoenolpyruvate [cytosol] => Galactitol 1-phosphate [cytosol] + Pyruvate [cytosol] | several | - | (k141_109_28 and k141_109_29 and k141_122_12 and k141_122_13) or (k141_109_27 and k141_109_28 and k141_109_29 and k141_122_12 and k141_122_13) | -
D-glucosamine transport via PEP:Pyr PTS (periplasm) | D-Glucosamine [periplasm] + Phosphoenolpyruvate [cytosol] => D-Glucosamine 6-phosphate [cytosol] + Pyruvate [cytosol] | several | - | (k141_122_12 and k141_149_81 and k141_149_82 and k141_149_83) or (k141_122_12 and k141_122_13 and k141_149_81 and k141_149_82 and k141_149_83) | -
D-glucose transport via PEP:Pyr PTS (periplasm) | D-Glucose [periplasm] + Phosphoenolpyruvate [cytosol] => D-Glucose 6-phosphate [cytosol] + Pyruvate [cytosol] | several | - | (k141_122_12 and k141_122_14) or (k141_122_12 and k141_122_13 and k141_122_14) or (k141_122_12 and k141_122_14 and k141_13_52) or (k141_122_12 and k141_122_13 and k141_122_14 and k141_13_52) or (k141_122_12 and k141_122_13 and k141_122_14 and k141_91_95) or (k141_122_12 and k141_149_81 and k141_149_82 and k141_149_83) or (k141_122_12 and k141_122_13 and k141_149_81 and k141_149_82 and k141_149_83) | -
Maltose transport via PEP:Pyr PTS (periplasm) | Maltose [periplasm] + Phosphoenolpyruvate [cytosol] => Maltose 6'-phosphate [cytosol] + Pyruvate [cytosol] | several | - | (k141_122_12 and k141_122_14) or (k141_122_12 and k141_122_13 and k141_122_14) or (k141_122_12 and k141_122_13 and k141_122_14 and k141_91_95) | -
2-O-alpha-mannosyl-D-glycerate transport via PEP:Pyr PTS (periplasm) | 2(alpha-D-Mannosyl)-D-glycerate [periplasm] + Phosphoenolpyruvate [cytosol] => 2(alpha-D-Mannosyl-6-phosphate)-D-glycerate [cytosol] + Pyruvate [cytosol] | several | - | k141_109_118 and k141_122_12 and k141_122_13 | -
D-mannose transport via PEP:Pyr PTS (periplasm) | D-Mannose [periplasm] + Phosphoenolpyruvate [cytosol] => D-Mannose 6-phosphate [cytosol] + Pyruvate [cytosol] | several | - | (k141_122_12 and k141_149_81 and k141_149_82 and k141_149_83) or (k141_122_12 and k141_122_13 and k141_149_81 and k141_149_82 and k141_149_83) | -
Mannitol transport via PEP:Pyr PTS (periplasm) | D-Mannitol [periplasm] + Phosphoenolpyruvate [cytosol] => D-Mannitol 1-phosphate [cytosol] + Pyruvate [cytosol] | several | - | (k141_122_12 and k141_124_75) or (k141_122_12 and k141_122_13 and k141_124_75) or (k141_122_12 and k141_122_13 and k141_64_93 and k141_64_94) or (k141_122_12 and k141_122_13 and k141_153_43 and k141_153_44 and k141_153_45) | -
D-sorbitol transport via PEP:Pyr PTS (periplasm) | Phosphoenolpyruvate [cytosol] + D-Sorbitol [periplasm] => Pyruvate [cytosol] + D-Sorbitol 6-phosphate [cytosol] | several | - | k141_122_12 and k141_122_13 and k141_153_43 and k141_153_44 and k141_153_45 | -
Sucrose transport via PEP:Pyr  (periplasm) | Phosphoenolpyruvate [cytosol] + Sucrose [periplasm] => Pyruvate [cytosol] + Sucrose 6-phosphate [cytosol] | several | - | k141_24_144 or (k141_122_12 and k141_122_13 and k141_122_14) or (k141_122_12 and k141_122_13 and k141_122_14 and k141_122_25) | -
D Tagatose transport via PEPPyr PTS periplasm | Phosphoenolpyruvate [cytosol] + D-Tagatose [periplasm] => Pyruvate [cytosol] + D-Tagatose-1-phosphate [cytosol] | several | - | k141_109_118 and k141_109_120 and k141_122_13 | -
Trehalose transport via PEP:Pyr PTS (periplasm) | Phosphoenolpyruvate [cytosol] + Trehalose [periplasm] => Pyruvate [cytosol] + Alpha,alpha'-Trehalose 6-phosphate [cytosol] | several | 2.7.1.69 | k141_79_26 or (k141_122_12 and k141_122_13 and k141_122_14) or (k141_122_12 and k141_122_14 and k141_24_144) or (k141_122_12 and k141_122_13 and k141_122_14 and k141_24_144) | -
Phosphatidylglycerol transport via ABC system (n-C12:0, periplasm) | ATP [cytosol] + H2O [cytosol] + Phosphatidylglycerol (didodecanoyl, n-C12:0) [cytosol] => ADP [cytosol] + H+ [cytosol] + Phosphatidylglycerol (didodecanoyl, n-C12:0) [periplasm] + Phosphate [cytosol] | several | - | k141_99_20 | -
Phosphatidylglycerol transport via ABC system (n-C14:0, periplasm) | ATP [cytosol] + H2O [cytosol] + Phosphatidylglycerol (ditetradecanoyl, n-C14:0) [cytosol] => ADP [cytosol] + H+ [cytosol] + Phosphatidylglycerol (ditetradecanoyl, n-C14:0) [periplasm] + Phosphate [cytosol] | several | - | k141_99_20 | -
Phosphatidylglycerol transport via ABC system (n-C14:1, periplasm) | ATP [cytosol] + H2O [cytosol] + Phosphatidylglycerol (ditetradec-7-enoyl, n-C14:1) [cytosol] => ADP [cytosol] + H+ [cytosol] + Phosphatidylglycerol (ditetradec-7-enoyl, n-C14:1) [periplasm] + Phosphate [cytosol] | several | - | k141_99_20 | -
Phosphatidylglycerol transport via ABC system (n-C16:0, periplasm) | ATP [cytosol] + H2O [cytosol] + Phosphatidylglycerol (dihexadecanoyl, n-C16:0) [cytosol] => ADP [cytosol] + H+ [cytosol] + Phosphatidylglycerol (dihexadecanoyl, n-C16:0) [periplasm] + Phosphate [cytosol] | several | - | k141_99_20 | -
Phosphatidylglycerol transport via ABC system (n-C16:1, periplasm) | ATP [cytosol] + H2O [cytosol] + Phosphatidylglycerol (dihexadec-9-enoyl, n-C16:1) [cytosol] => ADP [cytosol] + H+ [cytosol] + Phosphatidylglycerol (dihexadec-9-enoyl, n-C16:1) [periplasm] + Phosphate [cytosol] | several | - | k141_99_20 | -
Phosphatidylglycerol transport via ABC system (n-C18:0, periplasm) | ATP [cytosol] + H2O [cytosol] + Phosphatidylglycerol (dioctadecanoyl, n-C18:0) [cytosol] => ADP [cytosol] + H+ [cytosol] + Phosphatidylglycerol (dioctadecanoyl, n-C18:0) [periplasm] + Phosphate [cytosol] | several | - | k141_99_20 | -
Phosphatidylglycerol transport via ABC system (n-C18:1, periplasm) | ATP [cytosol] + H2O [cytosol] + Phosphatidylglycerol (dioctadec-11-enoyl, n-C18:1) [cytosol] => ADP [cytosol] + H+ [cytosol] + Phosphatidylglycerol (dioctadec-11-enoyl, n-C18:1) [periplasm] + Phosphate [cytosol] | several | - | k141_99_20 | -
Phosphatidylglycerophosphate transport via ABC system (n-C12:0, periplasm) | ATP [cytosol] + H2O [cytosol] + Phosphatidylglycerophosphate (didodecanoyl, n-C12:0) [cytosol] => ADP [cytosol] + H+ [cytosol] + Phosphatidylglycerophosphate (didodecanoyl, n-C12:0) [periplasm] + Phosphate [cytosol] | several | - | k141_99_20 | -
Phosphatidylglycerophosphate transport via ABC system (n-C14:0, periplasm) | ATP [cytosol] + H2O [cytosol] + Phosphatidylglycerophosphate (ditetradecanoyl, n-C14:0) [cytosol] => ADP [cytosol] + H+ [cytosol] + Phosphatidylglycerophosphate (ditetradecanoyl, n-C14:0) [periplasm] + Phosphate [cytosol] | several | - | k141_99_20 | -
Phosphatidylglycerophosphate transport via ABC system (n-C14:1, periplasm) | ATP [cytosol] + H2O [cytosol] + Phosphatidylglycerophosphate (ditetradec-7-enoyl, n-C14:1) [cytosol] => ADP [cytosol] + H+ [cytosol] + Phosphatidylglycerophosphate (ditetradec-7-enoyl, n-C14:1) [periplasm] + Phosphate [cytosol] | several | - | k141_99_20 | -
Phosphatidylglycerophosphate transport via ABC system (n-C16:0, periplasm) | ATP [cytosol] + H2O [cytosol] + Phosphatidylglycerophosphate (dihexadecanoyl, n-C16:0) [cytosol] => ADP [cytosol] + H+ [cytosol] + Phosphatidylglycerophosphate (dihexadecanoyl, n-C16:0) [periplasm] + Phosphate [cytosol] | several | - | k141_99_20 | -
Phosphatidylglycerophosphate transport via ABC system (n-C16:1, periplasm) | ATP [cytosol] + H2O [cytosol] + Phosphatidylglycerophosphate (dihexadec-9-enoyl, n-C16:1) [cytosol] => ADP [cytosol] + H+ [cytosol] + Phosphatidylglycerophosphate (dihexadec-9-enoyl, n-C16:1) [periplasm] + Phosphate [cytosol] | several | - | k141_99_20 | -
Phosphatidylglycerophosphate transport via ABC system (n-C18:0, periplasm) | ATP [cytosol] + H2O [cytosol] + Phosphatidylglycerophosphate (dioctadecanoyl, n-C18:0) [cytosol] => ADP [cytosol] + H+ [cytosol] + Phosphatidylglycerophosphate (dioctadecanoyl, n-C18:0) [periplasm] + Phosphate [cytosol] | several | - | k141_99_20 | -
Phosphatidylglycerophosphate transport via ABC system (n-C18:1, periplasm) | ATP [cytosol] + H2O [cytosol] + Phosphatidylglycerophosphate (dioctadec-11-enoyl, n-C18:1) [cytosol] => ADP [cytosol] + H+ [cytosol] + Phosphatidylglycerophosphate (dioctadec-11-enoyl, n-C18:1) [periplasm] + Phosphate [cytosol] | several | - | k141_99_20 | -
Phosphate transport in via three Na+ symporter (periplasm) | 3 Sodium [periplasm] + Phosphate [periplasm] => 3 Sodium [cytosol] + Phosphate [cytosol] | several | - | k141_107_126 | -

Subsystem: Transport, Inner Membrane